# Pyrimidine metabolism - Methylomonas sp. EFPC3
KEGG pathway meec00240
Organism: Methylomonas sp. EFPC3 (Prokaryotes > Bacteria > other Gammaproteobacteria > Methylomonas)
Derived from the reference map by orthology, which does not show that the pathway is active here.
Only part of this genome's gene assignments is listed here.
Class: Metabolism > Nucleotide metabolism

Pyrimidine deoxyribonucleotide biosynthesis, UDP => dTTP (module M00938, complete in this genome):
Step 1: UDP => dUDP. Reaction R02018.
Step 2: dUDP <=> dUTP. ATP + dUDP <=> ADP + dUTP (R02331, EC 2.7.4.6). Catalysed by nucleoside-diphosphate kinase: ndk (PL263_08380).
Step 3: dUTP => dUMP. dUTP + H2O <=> dUMP + Diphosphate (R02100, EC 3.6.1.23). Catalysed by dUTP diphosphatase: dut (PL263_11575).
Step 4: dUMP => dTMP. Reaction R02101 or R06613.
Step 5: dTMP => dTDP. ATP + dTMP <=> ADP + dTDP (R02094, EC 2.7.4.9). Catalysed by dTMP kinase: tmk (PL263_09090).
Step 6: dTDP <=> dTTP. ATP + dTDP <=> ADP + dTTP (R02093, EC 2.7.4.6). Catalysed by nucleoside-diphosphate kinase: ndk.

Pyrimidine ribonucleotide biosynthesis, UMP => UDP/UTP,CDP/CTP (module M00052, partly present):
Step 1: UMP <=> UDP. ATP + UMP <=> ADP + UDP (R00158, EC 2.7.4.22). Catalysed by uridylate kinase: pyrH (PL263_03345).
Step 2: UDP <=> UTP. ATP + UDP <=> ADP + UTP (R00156, EC 2.7.4.6). Catalysed by nucleoside-diphosphate kinase: ndk.
Step 3: UTP => CTP. Reaction R00571 or R00573.
Step 4: CTP <=> CDP. ATP + CDP <=> ADP + CTP (R00570, EC 2.7.4.6). Catalysed by nucleoside-diphosphate kinase: ndk.

Further reactions:
* L-Glutamine => Carbamoyl phosphate. 2 ATP + L-Glutamine + HCO3- + H2O <=> 2 ADP + Orthophosphate + L-Glutamate + Carbamoyl phosphate (R00575, EC 6.3.5.5). Catalysed by carbamoyl-phosphate synthase large subunit: carB (PL263_19255); carbamoyl-phosphate synthase small subunit: carA (PL263_19250).
* Orotate + 5-Phospho-alpha-D-ribose 1-diphosphate <=> Orotidine 5'-phosphate. Orotidine 5'-phosphate + Diphosphate <=> Orotate + 5-Phospho-alpha-D-ribose 1-diphosphate (R01870, EC 2.4.2.10). Catalysed by orotate phosphoribosyltransferase: pyrE (PL263_13420).
* Orotidine 5'-phosphate => UMP. Orotidine 5'-phosphate <=> UMP + CO2 (R00965, EC 4.1.1.23). Catalysed by orotidine-5'-phosphate decarboxylase: pyrF (PL263_15715).
* Uracil => UMP. UMP + Diphosphate <=> Uracil + 5-Phospho-alpha-D-ribose 1-diphosphate (R00966, EC 2.4.2.9). Catalysed by pyrimidine operon attenuation protein / uracil phosphoribosyltransferase: pyrR (PL263_12815).
* UMP => Uridine. UMP + H2O <=> Uridine + Orthophosphate (R00963, EC 3.1.3.5). Catalysed by 5'/3'-nucleotidase: surE (PL263_10830).
* dUMP => dUDP. ATP + dUMP <=> ADP + dUDP (R02098, EC 2.7.4.9). Catalysed by dTMP kinase: tmk.
* dUMP => Deoxyuridine. dUMP + H2O <=> Deoxyuridine + Orthophosphate (R02102, EC 3.1.3.5). Catalysed by 5'/3'-nucleotidase: surE.
* dTMP => Thymidine. dTMP + H2O <=> Thymidine + Orthophosphate (R01569, EC 3.1.3.5). Catalysed by 5'/3'-nucleotidase: surE.
* dTTP => dTMP. dTTP + H2O <=> dTMP + Diphosphate (R11323, EC 3.6.1.9). Catalysed by nucleoside triphosphate diphosphatase: mazG (PL263_17250).
* UTP => UMP. UTP + H2O <=> UMP + Diphosphate (R00662, EC 3.6.1.9). Catalysed by nucleoside triphosphate diphosphatase: mazG.
* CTP => CMP. CTP + H2O <=> CMP + Diphosphate (R00515, EC 3.6.1.9). Catalysed by nucleoside triphosphate diphosphatase: mazG.
* CMP => Cytidine. CMP + H2O <=> Cytidine + Orthophosphate (R00511, EC 3.1.3.5). Catalysed by 5'/3'-nucleotidase: surE.
* CMP <=> CDP. ATP + CMP <=> ADP + CDP (R00512, EC 2.7.4.25). Catalysed by CMP/dCMP kinase: cmk (PL263_05575).
* dCDP <=> dCTP. ATP + dCDP <=> ADP + dCTP (R02326, EC 2.7.4.6). Catalysed by nucleoside-diphosphate kinase: ndk.
* dCMP => Deoxycytidine. dCMP + H2O <=> Deoxycytidine + Orthophosphate (R01664, EC 3.1.3.5). Catalysed by 5'/3'-nucleotidase: surE.
* dCMP <=> dCDP. ATP + dCMP <=> ADP + dCDP (R01665, EC 2.7.4.25). Catalysed by CMP/dCMP kinase: cmk.
* 2'-Deoxy-5-hydroxymethylcytidine-5'-diphosphate => 2'-Deoxy-5-hydroxymethylcytidine-5'-triphosphate. 2'-Deoxy-5-hydroxymethylcytidine-5'-diphosphate + ATP <=> 2'-Deoxy-5-hydroxymethylcytidine-5'-triphosphate + ADP (R00139, EC 2.7.4.6). Catalysed by nucleoside-diphosphate kinase: ndk.
* dCTP => dUTP. dCTP + H2O <=> dUTP + Ammonia (R02325, EC 3.5.4.13). Catalysed by dCTP deaminase: dcd (PL263_17695).
* 3'-UMP => Uridine. 3'-UMP + H2O <=> Uridine + Orthophosphate (R01877, EC 3.1.3.6). Catalysed by 5'/3'-nucleotidase: surE.
* 3'-CMP => Cytidine. 3'-CMP + H2O <=> Cytidine + Orthophosphate (R02370, EC 3.1.3.6). Catalysed by 5'/3'-nucleotidase: surE.

Modules complete in this genome:
* Pyrimidine deoxyribonucleotide biosynthesis, UDP => dTTP (M00938)
